One subsystem of iFLAV (SBGlab/iFLAV), a genome-scale metabolic model of Pseudomonas putida KT2440: 3 reactions and 3 genes.
The model file names no subsystems; reactions are grouped by the subsystem or pathway that their identifiers have in BiGG, VMH, KEGG or MetaCyc, so a group may be only a fragment of its pathway.

reaction | equation | compartment | EC | gene rule | PMID
carboxyspermidine dehydrogenase | L Aspartate 4 semialdehyde + H + Nicotinamide adenine dinucleotide phosphate reduced + Putrescine => Carboxyspermidine + H2O + NADP+ | cytosol | 1.5.1.43 | PP_2928 | -
carboxynorspermidine decarboxylase | Carboxyspermidine + H => CO2 + Spermidine | cytosol | 4.1.1, 4.1.1.96 | PP_2929 | -
puta3 | L Glutamate 5 semialdehyde + H2O + NAD+ => L_Glutamate + 2 H + Nicotinamide adenine dinucleotide reduced | cytosol | 1.2.1.88, 1.5.1.12 | PP_4947 | -

Subsystem: Amino Acid Metabolism